L-lysine biosynthesis I in an organism or community that the file does not name
Subsystem of bin_126 (David-Lee86/min-com-choc), a genome-scale metabolic model of an organism or community that the file does not name. It holds 9 reactions and 16 genes.

1. L-Aspartate-4-semialdehyde:NADP+ oxidoreductase (phosphorylating)
   L-aspartate 4-semialdehyde + phosphate + NADP+ ⇌ L-aspartyl-4-phosphate + NADPH + H+  (cytosol)
   Genes: (bin_126_contig2_156666_157496_+) or (bin_126_contig2_156475_156747_+)

2. ATP:L-aspartate 4-phosphotransferase
   L-aspartate + ATP → L-aspartyl-4-phosphate + ADP  (cytosol)
   Genes: (bin_126_contig2_1241481_1242011_+) or (bin_126_contig2_1242020_1243024_+)

3. L-Aspartate-4-semialdehyde hydro-lyase (adding pyruvate and
   pyruvate + L-aspartate 4-semialdehyde → (2S,4S)-4-hydroxy-2,3,4,5-tetrahydrodipicolinate + H2O + H+  (cytosol)
   Genes: (bin_126_contig2_1296889_1297467_-) or (bin_126_contig2_1297509_1297778_-)

4. RXN-14014
   (2S,4S)-4-hydroxy-2,3,4,5-tetrahydrodipicolinate + NAD(P)H + H+ → (S)-2,3,4,5-tetrahydrodipicolinate + NAD(P)+ + H2O  (cytosol)
   Genes: (bin_126_contig2_401339_401569_+) or (bin_126_contig2_401437_402018_+)

5. Succinyl-CoA:2,3,4,5-tetrahydropyridine-2,6-dicarboxylate
   H2O + (S)-2,3,4,5-tetrahydrodipicolinate + succinyl-CoA → N-succinyl-2-amino-6-ketopimelate + CoA  (cytosol)
   Genes: (bin_126_contig2_779868_780476_+) or (bin_126_contig2_779695_779904_+)

6. N-Succinyl-L-2,6-diaminoheptanedioate:2-ocoglytarate
   L-glutamate + N-succinyl-2-amino-6-ketopimelate → 2-oxoglutarate + N-succinyl-L,L-2,6-diaminopimelate  (cytosol)
   Genes: bin_126_contig2_846036_846536_-

7. N-Succinyl-LL-2,6-diaminoheptanedioate amidohydrolase
   H2O + N-succinyl-L,L-2,6-diaminopimelate → L,L-diaminopimelate + succinate  (cytosol)
   Genes: (bin_126_contig2_780580_780897_+) or (bin_126_contig2_781070_781711_+)

8. LL-2,6-Diaminoheptanedioate 2-epimerase
   L,L-diaminopimelate → meso-diaminopimelate  (cytosol)
   Genes: (bin_126_contig8_124715_125329_+) or (bin_126_contig8_125200_125526_+)

9. meso-2,6-Diaminoheptanedioate carboxy-lyase
   meso-diaminopimelate + H+ → L-lysine + CO2  (cytosol)
   Genes: bin_126_contig2_951528_952871_-

Genes: bin_126_contig2_156666_157496_+, bin_126_contig2_156475_156747_+, bin_126_contig2_1241481_1242011_+, bin_126_contig2_1242020_1243024_+, bin_126_contig2_951528_952871_-, bin_126_contig2_401339_401569_+, bin_126_contig2_401437_402018_+, bin_126_contig8_124715_125329_+, bin_126_contig8_125200_125526_+, bin_126_contig2_1296889_1297467_-, bin_126_contig2_1297509_1297778_-, bin_126_contig2_846036_846536_-, bin_126_contig2_780580_780897_+, bin_126_contig2_781070_781711_+, bin_126_contig2_779868_780476_+, bin_126_contig2_779695_779904_+